Organism: Saccharomyces cerevisiae S288C
Source: YMDB

## Proteins
Probable 1-acyl-sn-glycerol-3-phosphate acyltransferase (SLC1, YDL052C, P33333); Glycerol-3-phosphate O-acyltransferase 1 (GPT1, YBL011W, P32784); Glycerol-3-phosphate O-acyltransferase 2 (GPT2, YKR067W, P36148); Lysophospholipid acyltransferase (ALE1, YOR175C, Q08548); CDP-diacylglycerol--glycerol-3-phosphate 3-phosphatidyltransferase (PGS1, YCL004W, P25578); Phosphatidate cytidylyltransferase (CDS1, YBR029C, P38221); Cardiolipin synthase (CRD1, YDL142C, Q07560); Lipase 5 (TGL5, YOR081C, Q12043); Lipase 4 (TGL4, YKR089C, P36165); Phosphatidylglycerophosphatase GEP4, mitochondrial (GEP4, YHR100C, P38812); Taz1p (N1NWI7); Cld1p (N1P9W4); Mitochondrial distribution and morphology protein 35 (MDM35, YKL053C-A, O60200); Mitochondrial distribution and morphology protein 10 (MDM10, YAL010C, P18409); Maintenance of mitochondrial morphology protein 1 (MMM1, YLL006W, P41800); Mitochondrial distribution and morphology protein 34 (MDM34, YGL219C, P53083); Phosphatidate cytidylyltransferase, mitochondrial (TAM41, YGR046W, P53230); Protein UPS1, mitochondrial (UPS1, YLR193C, Q05776); Lysophosphatidic acid:oleoyl-CoA acyltransferase 1 (LOA1, YPR139C, Q06508); Mitochondrial distribution and morphology protein 12 (MDM12, YOL009C, Q92328)

## Metabolites
Coenzyme A; Glycerol 3-phosphate; Pyrophosphate; LPA(16:0/0:0); Cytidine triphosphate; Palmityl-CoA; Dihydroxyacetone phosphate; Cytidine monophosphate; NADPH; NADP; hexadec-2-enoyl-CoA; palmitoyl-CoA; hydron; water; phosphate; PA(16:0/16:1(9Z)); CL(14:1(11Z)/16:1(11Z)/20:0/22:1(11Z)); 1-MLCL(0:0/16:0/16:0/16:0); 2-MLCL(16:0/16:0/16:0/0:0); CDP-DG(14:1(11Z)/16:1(11Z)); CDP-DG(16:0/16:0); PA(14:1(11Z)/16:1(11Z)); PGP(14:1(11Z)/16:1(11Z)); PG(14:1(11Z)/16:1(11Z)); Glycerone phosphate

## Reactions of these enzymes among the pathway's metabolites
1. PA(14:1(11Z)/16:1(11Z)) + Hydrogen Ion + Cytidine triphosphate => Pyrophosphate + CDP-DG(14:1(11Z)/16:1(11Z)); enzyme: Phosphatidate cytidylyltransferase (CDS1), Phosphatidate cytidylyltransferase, mitochondrial (TAM41)
2. CDP-DG(14:1(11Z)/16:1(11Z)) + Glycerol 3-phosphate => PGP(14:1(11Z)/16:1(11Z)) + Hydrogen Ion + Cytidine monophosphate; enzyme: CDP-diacylglycerol--glycerol-3-phosphate 3-phosphatidyltransferase (PGS1)
3. PGP(14:1(11Z)/16:1(11Z)) + Water => Phosphate + PG(14:1(11Z)/16:1(11Z)); enzyme: Phosphatidylglycerophosphatase GEP4, mitochondrial (GEP4)
4. PG(14:1(11Z)/16:1(11Z)) + CDP-DG(16:0/16:0) => Cytidine monophosphate + Hydrogen Ion + CL(14:1(11Z)/16:1(11Z)/20:0/22:1(11Z)); enzyme: Cardiolipin synthase (CRD1)
5. CL(14:1(11Z)/16:1(11Z)/20:0/22:1(11Z)) => 1-MLCL(0:0/16:0/16:0/16:0); enzyme: Cld1p (N1P9W4)
6. 2-MLCL(16:0/16:0/16:0/0:0) => CL(14:1(11Z)/16:1(11Z)/20:0/22:1(11Z)); enzyme: Taz1p (N1NWI7)

Pathway: Cardiolipin Biosynthesis CL(14:1(11Z)/16:1(11Z)/20:0/22:1(11Z)) (PW010135)